One subsystem of Brevundimonas-naejangsanensis (paromita98/RECONSTRUCTION-OF-GENOME-SCALE-METABOLIC-MODEL), a genome-scale metabolic model of Brevundimonas naejangsanensis: 27 reactions and 1 gene.

1. Adenosine 5'-monophosphate phosphohydrolase, EC 3.1.3.5
   H2O + AMP => Phosphate + Adenosine  (cytosol)

2. Adenosine ribohydrolase, EC 3.2.2.1
   H2O + Adenosine => Adenine + D-Ribose  (cytosol)
   Genes: NZ_CP032707_1_571192_570269

3. Xanthosine ribohydrolase, EC 3.2.2.1
   H2O + Xanthosine <=> D-Ribose + XAN  (cytosol)
   Genes: NZ_CP032707_1_571192_570269

4. N-D-ribosylpurine ribohydrolase, EC 3.2.2.1
   H2O + Nebularine <=> D-Ribose + Purine  (cytosol)
   Genes: NZ_CP032707_1_571192_570269

5. N-D-ribosylpurine ribohydrolase, EC 3.2.2.1
   H2O + Nebularine <=> Purine + beta-D-Ribofuranose  (cytosol)
   Genes: NZ_CP032707_1_571192_570269

6. Adenosine ribohydrolase, EC 3.2.2.1
   H2O + Adenosine <=> Adenine + beta-D-Ribofuranose  (cytosol)
   Genes: NZ_CP032707_1_571192_570269

7. Guanosine ribohydrolase, EC 3.2.2.1
   H2O + Guanosine <=> Guanine + beta-D-Ribofuranose  (cytosol)
   Genes: NZ_CP032707_1_571192_570269

8. Inosine ribohydrolase, EC 3.2.2.1
   H2O + Inosine <=> HYXN + beta-D-Ribofuranose  (cytosol)

9. Xanthosine ribohydrolase, EC 3.2.2.1
   H2O + Xanthosine <=> XAN + beta-D-Ribofuranose  (cytosol)
   Genes: NZ_CP032707_1_571192_570269

10. Cytidine-5'-monophosphate phosphohydrolase, EC 3.1.3.5
   H2O + CMP => Phosphate + Cytidine  (cytosol)

11. Uridine 5'-monophosphate phosphohydrolase, EC 3.1.3.5
   H2O + UMP => Phosphate + Uridine  (cytosol)

12. Inosine 5'-monophosphate phosphohydrolase, EC 3.1.3.5
   H2O + IMP => Phosphate + Inosine  (cytosol)

13. Inosine ribohydrolase, EC 3.2.2.1
   H2O + Inosine => D-Ribose + HYXN  (cytosol)

14. Guanosine 5'-monophosphate phosphohydrolase, EC 3.1.3.5
   H2O + GMP => Phosphate + Guanosine  (cytosol)

15. Guanosine ribohydrolase, EC 3.2.2.1
   H2O + Guanosine => D-Ribose + Guanine  (cytosol)
   Genes: NZ_CP032707_1_571192_570269

16. Thymidylate 5'-phosphohydrolase, EC 3.1.3.5
   H2O + dTMP => Phosphate + Thymidine  (cytosol)

17. 2'-Deoxycytidine 5'-monophosphate phosphohydrolase, EC 3.1.3.5
   H2O + dCMP => Phosphate + Deoxycytidine  (cytosol)

18. 2'-Deoxyguanosine 5'-monophosphate phosphohydrolase, EC 3.1.3.5
   H2O + dGMP => Phosphate + Deoxyguanosine  (cytosol)

19. 2'-Deoxyadenosine 5'-monophosphate phosphohydrolase, EC 3.1.3.5
   H2O + dAMP => Phosphate + Deoxyadenosine  (cytosol)

20. 2'-Deoxyuridine 5'-monophosphate phosphohydrolase, EC 3.1.3.5
   H2O + dUMP => Phosphate + Deoxyuridine  (cytosol)

21. Nicotinamide ribonucleotide phosphohydrolase, EC 3.1.3.5
   H2O + Nicotinamide ribonucleotide => Phosphate + N-Ribosylnicotinamide  (cytosol)

22. N-Ribosylnicotinamide ribohydrolase, EC 3.2.2.1
   H2O + N-Ribosylnicotinamide => H+ + Nicotinamide + D-Ribose  (cytosol)
   Genes: NZ_CP032707_1_571192_570269

23. N-ribosylnicotinamide ribohydrolase, EC 3.2.2.1
   H2O + N-Ribosylnicotinamide => H+ + Nicotinamide + beta-D-Ribofuranose  (cytosol)
   Genes: NZ_CP032707_1_571192_570269

24. Xanthosine 5'-phosphate phosphohydrolase, EC 3.1.3.5
   H2O + XMP => Phosphate + Xanthosine  (cytosol)

25. Nicotinate D-ribonucleotide phosphohydrolase, EC 3.1.3.5
   H2O + Nicotinate ribonucleotide => Phosphate + Nicotinate D-ribonucleoside  (cytosol)

26. 5'-ribonucleotide phosphohydrolase, EC 3.1.3.5
   H2O + 5'-Ribonucleotide => Phosphate + H+ + Ribonucleoside  (cytosol)

27. 5'-nucleotidase (dIMP), EC 3.1.3.5
   H2O + dIMP => Phosphate + Deoxyinosine  (cytosol)

Subsystem: guanosine nucleotides degradation I